Cardiolipin Biosynthesis CL(a-13:0/14:0/i-16:0/19:0) (SMP0230795)

Organism: Homo sapiens
Category: Metabolite Pathway / Metabolic

Summary
Cardiolipin (CL) is an important component of the inner mitochondrial membrane where it constitutes about 20% of the total lipid composition. It is essential for the optimal function of numerous enzymes that are involved in mitochondrial energy metabolism (Wikipedia). Cardiolipin biosynthesis occurs mainly in the mitochondria, but there also exists an alternative synthesis route for CDP-diacylglycerol that takes place in the endoplasmic reticulum. This second route may supplement this pathway. All membrane-localized enzymes are coloured dark green in the image. First, dihydroxyacetone phosphate (or glycerone phosphate) from glycolysis is used by the cytosolic enzyme glycerol-3-phosphate dehydrogenase [NAD(+)] to synthesize sn-glycerol 3-phosphate. Second, the mitochondrial outer membrane enzyme glycerol-3-phosphate acyltransferase esterifies an acyl-group to the sn-1 position of sn-glycerol 3-phosphate to form 1-acyl-sn-glycerol 3-phosphate (lysophosphatidic acid or LPA). Third, the enzyme 1-acyl-sn-glycerol-3-phosphate acyltransferase converts LPA into phosphatidic acid (PA or 1,2-diacyl-sn-glycerol 3-phosphate) by esterifying an acyl-group to the sn-2 position of the glycerol backbone. PA is then transferred to the inner mitochondrial membrane to continue cardiolipin synthesis. Fourth, magnesium-dependent phosphatidate cytidylyltransferase catalyzes the conversion of PA into CDP-diacylglycerol. Fifth, CDP-diacylglycerol--glycerol-3-phosphate 3-phosphatidyltransferase synthesizes phosphatidylglycerophosphate (PGP). Sixth, phosphatidylglycerophosphatase and protein-tyrosine phosphatase dephosphorylates PGP to form phosphatidylglycerol (PG). Last, cardiolipin synthase catalyzes the synthesis of cardiolipin by transferring a phosphatidyl group from a second CDP-diacylglycerol to PG. It requires a divalent metal cation cofactor.

Reactions among these elements
1. Dihydroxyacetone phosphate + NADH => Glycerol 3-phosphate + NAD; enzyme: Glycerol-3-phosphate dehydrogenase [NAD(+)], cytoplasmic (GPD1)
2. Anteisotridecanoyl-CoA + Glycerol 3-phosphate => Coenzyme A + LysoPA(a-13:0/0:0); enzyme: Glycerol-3-phosphate acyltransferase (GPAM)

Proteins
Glycerol-3-phosphate dehydrogenase [NAD(+)], cytoplasmic (GPD1, P21695); 1-Acyl-sn-glycerol-3-phosphate acyltransferase epsilon (AGPAT5, Q9NUQ2); Phosphatidate cytidylyltransferase 2 (CDS2, O95674); CDP-diacylglycerol--glycerol-3-phosphate 3-phosphatidyltransferase, mitochondrial (PGS1, Q32NB8); Phosphatidylglycerophosphatase and protein-tyrosine phosphatase 1 (PTPMT1, Q8WUK0); Cardiolipin synthase (CRLS1, Q9UJA2); Glycerol-3-phosphate acyltransferase

Genes in the diagram
GPAM

Metabolites
Anteisotridecanoyl-CoA; Coenzyme A; Cytidine monophosphate; Cytidine triphosphate; Dihydroxyacetone phosphate; Glycerol 3-phosphate; Hydrogen Ion; LysoPA(a-13:0/0:0); NAD; NADH; PG(16:0/16:0); Phosphate; Pyrophosphate; Tetradecanoyl-CoA ; Water

References
PMID 16678169, PMID 21173190, PMID 22409430, PMID 18238778, PMID 16460752, PMID 24549054, PMID 7772607, PMID 14702039, PMID 17974005